Folate metabolism in Pseudomonas stutzeri SDM LAC
Subsystem of AGORA2 Pseudomonas stutzeri SDM LAC, a genome-scale metabolic model of Pseudomonas stutzeri SDM LAC, version 2.01. It holds 25 reactions and 21 genes.
Reactions are grouped by the subsystem they have in other AGORA2 strains.

1. 4-amino-4-deoxychorismate synthase, EC 2.6.1.85
   chorismate + L-glutamine → 4-amino-4-deoxychorismate + L-glutamate  (cytoplasm)
   Genes: 1109445.3.2389_21.peg or 1109445.3.492_22.peg

2. 4-aminobenzoate synthase, EC 4.1.3.38
   4-amino-4-deoxychorismate → 4-Aminobenzoate + H+ + Pyruvate  (cytoplasm)
   Genes: 1109445.3.3510.peg

3. dihydropteroate synthase, EC 2.5.1.15
   2-Amino-4-hydroxy-6-hydroxymethyl-7,8-dihydropteridine + 4-Aminobenzoate → Dihydropteroate + H2O  (cytoplasm)
   Genes: PSTU_RS0116275

4. dihydrofolate synthase, EC 6.3.2.12
   ATP + Dihydropteroate + L-glutamate → ADP + 7,8-Dihydrofolate + H+ + phosphate  (cytoplasm)
   Genes: 1109445.3.3812_11_19.peg

5. dihydrofolate reductase, EC 1.5.1.3
   7,8-Dihydrofolate + NADP+ ⇌ Folate + NADPH  (cytoplasm)
   Genes: PSTU_RS0116650 or PSTU_RS0115140

6. Dihydrofolate Reductase, EC 1.5.1.3
   7,8-Dihydrofolate + H+ + NADPH ⇌ NADP+ + 5,6,7,8-Tetrahydrofolate  (cytoplasm)
   Genes: 1109445.3.2918_12.peg

7. TetrahydrofolateL-glutamate gamma-ligase (ADP-forming), EC 6.3.2.17
   ATP + L-glutamate + 5,6,7,8-Tetrahydrofolate → ADP + H+ + phosphate + Tetrahydrofolyl-[Glu](2)  (cytoplasm)
   Genes: 1109445.3.3812_11_19.peg

8. dihydropteroate synthase, EC 2.5.1.15
   2-Amino-4-hydroxy-6-hydroxymethyl-7,8-dihydropteridine diphosphate + 4-Aminobenzoate → Dihydropteroate + Diphosphate  (cytoplasm)
   Genes: 1109445.3.3101.peg

9. Folylpolyglutamate Synthetase (10Fthf), EC 6.3.2.17
   10-Formyltetrahydrofolate + ATP + 4 L-glutamate → 10-formyltetrahydrofolate-[Glu](5) + ADP + 3 H2O + H+ + phosphate  (cytoplasm)
   Genes: PSTU_RS0119905 and PSTU_RS0119905

10. alkaline phosphatase (Dihydroneopterin), EC 3.1.3.1
   7,8-dihydroneopterin 3-triphosphate(4-) + 3 H2O → Dihydroneopterin + 2 H+ + 3 phosphate  (cytoplasm)
   Genes: PSTU_RS0106225

11. dihydroneopterin aldolase, EC 4.1.2.25
   Dihydroneopterin → 2-Amino-4-hydroxy-6-hydroxymethyl-7,8-dihydropteridine + glycolaldehyde  (cytoplasm)
   Genes: 1109445.3.3016_7.peg

12. 2-amino-4-hydroxy-6-hydroxymethyldihydropteridine diphosphokinase, EC 2.7.6.3
   2-Amino-4-hydroxy-6-hydroxymethyl-7,8-dihydropteridine + ATP → 2-Amino-4-hydroxy-6-hydroxymethyl-7,8-dihydropteridine diphosphate + AMP + H+  (cytoplasm)
   Genes: 1109445.3.3015.peg or 1109445.3.3123.peg

13. Meso-diaminopimelate D-dehydrogenase, EC 1.4.1.16
   meso-2,6-Diaminoheptanedioate + H2O + NADP+ ⇌ H+ + L-2-Amino-6-oxopimelate + NADPH + Ammonium  (cytoplasm)
   Genes: 1109445.3.2294.peg

14. Dihydroneopterin triphosphate pyrophosphatase, EC 3.6.1.-
   7,8-dihydroneopterin 3-triphosphate(4-) + H2O → Dihydroneopterin monophosphate + H+ + Diphosphate  (cytoplasm)

15. Dihydroneopterin monophosphate dephosphorylase, EC 3.6.1.-
   Dihydroneopterin monophosphate + H2O → Dihydroneopterin + phosphate  (cytoplasm)

16. Formiminotetrahydrofolate Cyclodeaminase (Ec 4.3.1.4), EC 3.2.1.18
   5-Formiminotetrahydrofolate + 2 H+ ⇌ 5,10-Methenyltetrahydrofolate + Ammonium  (cytoplasm)
   Genes: PSTU_RS0111805

17. Methenyltetrahydrofolate Cyclohydrolase, EC 3.5.4.9
   H2O + 5,10-Methenyltetrahydrofolate ⇌ 10-Formyltetrahydrofolate + H+  (cytoplasm)
   Genes: PSTU_RS0100895 and PSTU_RS0100895

18. formyltetrahydrofolate deformylase, EC 3.5.1.10
   10-Formyltetrahydrofolate + H2O → Formate + H+ + 5,6,7,8-Tetrahydrofolate  (cytoplasm)
   Genes: PSTU_RS0116770

19. Methylenetetrahydrofolate Dehydrogenase (NADP), EC 1.5.1.5
   5,10-Methylenetetrahydrofolate + NADP+ ⇌ 5,10-Methenyltetrahydrofolate + NADPH  (cytoplasm)
   Genes: PSTU_RS0100895 and PSTU_RS0100895

20. 5-Formethyltetrahydrofolate Cyclo-Ligase, EC 6.3.3.2
   5-formyltetrahydrofolate(2-) + ATP → ADP + 5,10-Methenyltetrahydrofolate + phosphate  (cytoplasm)
   Genes: PSTU_RS0115455

21. methylenetetrahydrofolate reductase NADPH2, EC 1.5.1.20
   5-Methyltetrahydrofolate + NADP+ ⇌ 2 H+ + 5,10-Methylenetetrahydrofolate + NADPH  (cytoplasm)
   Genes: PSTU_RS0104270

22. GTP 7, 8-8, 9-Dihydrolase, EC 3.5.4.16
   GTP + H2O → Formamidopyrimidine nucleoside triphosphate  (cytoplasm)
   Genes: PSTU_RS0101735

23. Formamidopyrimidine Nucleoside Triphosphate 7, 8-8, 9-Dihydrolase, EC 3.5.4.16
   Formamidopyrimidine nucleoside triphosphate + H2O → 2,5-Diaminopyrimidine nucleoside triphosphate + Formate + H+  (cytoplasm)
   Genes: PSTU_RS0101735

24. GTP 7, 8-8, 9-Dihydrolase, EC 3.5.4.16
   2,5-Diaminopyrimidine nucleoside triphosphate → 2,5-Diamino-6-(5-triphosphoryl-3,4-trihydroxy-2-oxopentyl)- amino-4-oxopyrimidine  (cytoplasm)
   Genes: PSTU_RS0101735

25. 2-Amino-4-Hydroxy-6- (Erythro-1, 2, 3-Trihydroxypropyl) Dihydropteridine Triphosphate 7, 8-8, 9-Dihydrolase, EC 3.5.4.16
   7,8-dihydroneopterin 3-triphosphate(4-) + H2O → 2,5-Diamino-6-(5-triphosphoryl-3,4-trihydroxy-2-oxopentyl)- amino-4-oxopyrimidine  (cytoplasm)
   Genes: PSTU_RS0101735

Genes: 1109445.3.3510.peg, 1109445.3.2389_21.peg, 1109445.3.492_22.peg, PSTU_RS0106225, 1109445.3.2294.peg, PSTU_RS0116650, PSTU_RS0115140, 1109445.3.2918_12.peg, 1109445.3.3812_11_19.peg, 1109445.3.3016_7.peg, PSTU_RS0116275, 1109445.3.3101.peg, PSTU_RS0111805, PSTU_RS0119905, PSTU_RS0115455, PSTU_RS0116770, 1109445.3.3015.peg, 1109445.3.3123.peg, PSTU_RS0104270, PSTU_RS0100895, PSTU_RS0101735